Inorganic Ion Transport and Metabolism in Escherichia coli str. K-12 substr. MG1655
Subsystem of iJO1366 (dn8-bit/Muacc), a genome-scale metabolic model of Escherichia coli str. K-12 substr. MG1655. It holds 112 reactions and 82 genes.

1. chloride transport out via proton antiport (2:1) (periplasm)
   2 Chloride [periplasm] + H+ [cytoplasm] → 2 Chloride [cytoplasm] + H+ [periplasm]
   Genes: clcA [b0155] or clcB [b1592]

2. phosphate transport via ABC system (uptake, periplasm), EC 3.6.3.27
   ATP [cytoplasm] + Phosphate [periplasm] + H2O [cytoplasm] → H+ [cytoplasm] + 2 Phosphate [cytoplasm] + ADP [cytoplasm]
   Genes: ((pstA [b3726] and pstB [b3725]) and pstC [b3727]) and pstS [b3728]

3. nitrious oxide transport (diffusion)
   Nitrous oxide [periplasm] ⇌ Nitrous oxide [cytoplasm]
   Genes: none (spontaneous)

4. sulfate transport via ABC system (periplasm), EC 3.6.3.25
   Sulfate [periplasm] + ATP [cytoplasm] + H2O [cytoplasm] → H+ [cytoplasm] + Phosphate [cytoplasm] + ADP [cytoplasm] + Sulfate [cytoplasm]
   Genes: ((((cysA [b2422] and cysP [b2425]) and cysU [b2424]) and cysW [b2423]) or ((modA [b0763] and modB [b0764]) and modC [b0765])) or (((cysA [b2422] and cysU [b2424]) and cysW [b2423]) and sbp [b3917])

5. silver transport out via proton antiport
   silver [cytoplasm] + H+ [extracellular] → H+ [cytoplasm] + silver [extracellular]
   Genes: ((cusC [b0572] and cusF [b0573]) and cusB [b0574]) and cusA [b0575]

6. thiosulfate transport via ABC system (periplasm), EC 3.6.3.25
   Thiosulfate [periplasm] + ATP [cytoplasm] + H2O [cytoplasm] → H+ [cytoplasm] + Thiosulfate [cytoplasm] + Phosphate [cytoplasm] + ADP [cytoplasm]
   Genes: (((cysA [b2422] and cysP [b2425]) and cysU [b2424]) and cysW [b2423]) or (((cysA [b2422] and cysU [b2424]) and cysW [b2423]) and sbp [b3917])

7. selenate transport via proton symport (periplasm)
   Selenate [periplasm] + 2 H+ [periplasm] → 2 H+ [cytoplasm] + Selenate [cytoplasm]
   Genes: ((cysA [b2422] and cysP [b2425]) and cysU [b2424]) and cysW [b2423]

8. selenate reductase
   Menaquinol 8 + Selenate → Menaquinone 8 + selenite + H2O  (cytoplasm)
   Genes: ((ynfE [b1587] and ynfF [b1588]) and ynfG [b1589]) and ynfH [b1590]

9. selenate glutathione reductase
   2 H+ + 4 Reduced glutathione + selenite → Oxidized glutathione + 3 H2O + Selenodiglutathione  (cytoplasm)

10. selenate glutathione reductase II
   H+ + NADPH + Selenodiglutathione → NADP+ + Glutathiolselenolate + Reduced glutathione  (cytoplasm)

11. selenate glutathione reductase III
   Glutathiolselenolate + NADPH → NADP+ + Selenide + Reduced glutathione  (cytoplasm)

12. arsenate reductase, EC 1.20.4.1
   arsenate + 2 Reduced glutathione → Oxidized glutathione + arsenite + H2O  (cytoplasm)
   Genes: arsC [b3503] and grxB [b1064]

13. o2 transport via diffusion (periplasm)
   O2 [periplasm] ⇌ O2 [cytoplasm]
   Genes: none (spontaneous)

14. selenite transport via proton symport (periplasm)
   H+ [periplasm] + selenite [periplasm] → H+ [cytoplasm] + selenite [cytoplasm]
   Genes: ((cysA [b2422] and cysP [b2425]) and cysU [b2424]) and cysW [b2423]

15. molybdate transport via ABC system (periplasm), EC 3.6.3.29
   Molybdate [periplasm] + ATP [cytoplasm] + H2O [cytoplasm] → H+ [cytoplasm] + Phosphate [cytoplasm] + ADP [cytoplasm] + Molybdate [cytoplasm]
   Genes: (((modA [b0763] and modB [b0764]) and modC [b0765]) or (((cysA [b2422] and cysU [b2424]) and cysW [b2423]) and sbp [b3917])) or (((cysA [b2422] and cysP [b2425]) and cysU [b2424]) and cysW [b2423])

16. calcium (Ca+2) transport out via proton antiport (periplasm)
   Calcium [cytoplasm] + H+ [periplasm] → H+ [cytoplasm] + Calcium [periplasm]
   Genes: chaA [b1216]

17. calcium / sodium antiporter (1:1)
   Calcium [cytoplasm] + Sodium [periplasm] ⇌ Sodium [cytoplasm] + Calcium [periplasm]
   Genes: yrbG [b3196]

18. tungstate transport via ABC system (periplasm), EC 3.6.3.55
   tungstate [periplasm] + ATP [cytoplasm] + H2O [cytoplasm] → H+ [cytoplasm] + tungstate [cytoplasm] + Phosphate [cytoplasm] + ADP [cytoplasm]
   Genes: (modA [b0763] and modB [b0764]) and modC [b0765]

19. sulfate transport in via proton symport (periplasm to cytoplasm)
   Sulfate [periplasm] + H+ [periplasm] → H+ [cytoplasm] + Sulfate [cytoplasm]
   Genes: dauA [b1206]

20. mercury (Hg+2) transport out via proton antiport (periplasm)
   Hg2+ [cytoplasm] + H+ [periplasm] → H+ [cytoplasm] + Hg2+ [periplasm]
   Genes: fieF [b3915]

21. sodium proton antiporter (H:NA is 1.5) (periplasm)
   2 Sodium [cytoplasm] + 3 H+ [periplasm] → 3 H+ [cytoplasm] + 2 Sodium [periplasm]
   Genes: nhaB [b1186]

22. enterochelin transport (secretion periplasm)
   Enterochelin [periplasm] + H+ [periplasm] → H+ [cytoplasm] + Enterochelin [extracellular]
   Genes: tolC [b3035]

23. enterobactin Fe(III) binding (spontaneous)
   Fe3+ + Enterochelin → Fe-enterobactin  (extracellular)
   Genes: none (spontaneous)

24. coprogen(Fe(III)) reductase
   Reduced FMN + 2 coprogen → 2 coprogen unloaded (no Fe(III)) + 2 H+ + FMN + 2 Fe2+  (cytoplasm)

25. coprogen unloaded secretion
   coprogen unloaded (no Fe(III)) [cytoplasm] + H+ [periplasm] → H+ [cytoplasm] + coprogen unloaded (no Fe(III)) [periplasm]

26. coprogen unloaded secretion (extracellular)
   coprogen unloaded (no Fe(III)) [periplasm] + H+ [periplasm] → H+ [cytoplasm] + coprogen unloaded (no Fe(III)) [extracellular]

27. coprogen Fe-loading reaction (spontaneaous)
   Fe3+ + coprogen unloaded (no Fe(III)) → coprogen  (extracellular)
   Genes: none (spontaneous)

28. iron (Fe+2) transport out via proton antiport (periplasm)
   Fe2+ [cytoplasm] + H+ [periplasm] → H+ [cytoplasm] + Fe2+ [periplasm]
   Genes: fieF [b3915]

29. iron (II) transport via ABC system (periplasm)
   ATP [cytoplasm] + H2O [cytoplasm] + Fe2+ [periplasm] → H+ [cytoplasm] + Phosphate [cytoplasm] + ADP [cytoplasm] + Fe2+ [cytoplasm]
   Genes: feoB [b3409]

30. ferroxidase, EC 1.16.3.1
   O2 + 4 Fe2+ + 4 H+ → 2 H2O + 4 Fe3+  (periplasm)
   Genes: cueO [b0123]

31. iron (III) transport via ABC system (periplasm to cytoplasm), EC 3.6.3.30
   ATP [cytoplasm] + H2O [cytoplasm] + Fe3+ [periplasm] → H+ [cytoplasm] + Phosphate [cytoplasm] + ADP [cytoplasm] + Fe3+ [cytoplasm]

32. iron (+2) transport in via permease (no H+)
   Fe2+ [periplasm] → Fe2+ [cytoplasm]
   Genes: zupT [b3040]

33. iron (II) transport in via proton symport (periplasm)
   Fe2+ [periplasm] + H+ [periplasm] → H+ [cytoplasm] + Fe2+ [cytoplasm]
   Genes: mntH [b2392]

34. coprogen(Fe(III)) reductase
   FADH2 + 2 coprogen → 2 coprogen unloaded (no Fe(III)) + 2 H+ + FAD + 2 Fe2+  (cytoplasm)

35. coprogen(Fe(III)) reductase
   Reduced riboflavin + 2 coprogen → Riboflavin + 2 coprogen unloaded (no Fe(III)) + 2 H+ + 2 Fe2+  (cytoplasm)

36. ferric 2,3-dihydroxybenzoylserine transport via ABC system (periplasm)
   ATP [cytoplasm] + ferric 2,3-dihydroxybenzoylserine [periplasm] + H2O [cytoplasm] → H+ [cytoplasm] + ferric 2,3-dihydroxybenzoylserine [cytoplasm] + Phosphate [cytoplasm] + ADP [cytoplasm]
   Genes: ((fepB [b0592] and fepC [b0588]) and fepD [b0590]) and fepG [b0589]

37. release of Fe(III) from ferric 2,3-dihydroxybenzoylserine
   ferric 2,3-dihydroxybenzoylserine → 2,3-dihydroxybenzoylserine + Fe3+  (cytoplasm)

38. ferroxamine transport via ABC system (periplasm)
   ATP [cytoplasm] + H2O [cytoplasm] + ferroxamine [periplasm] → H+ [cytoplasm] + ferroxamine [cytoplasm] + Phosphate [cytoplasm] + ADP [cytoplasm]
   Genes: (fhuB [b0153] and fhuC [b0151]) and fhuD [b0152]

39. ferroxamine reductase
   2 ferroxamine + Reduced FMN → 2 H+ + FMN + 2 ferroxamine minus Fe(3) + 2 Fe2+  (cytoplasm)
   Genes: fhuF [b4367]

40. ferroxamine (minus Fe3) secretion (to periplasm)
   ferroxamine minus Fe(3) [cytoplasm] + H+ [periplasm] → H+ [cytoplasm] + ferroxamine minus Fe(3) [periplasm]

41. ferroxamine (minus Fe3) secretion (to extracellular)
   ferroxamine minus Fe(3) [periplasm] + H+ [periplasm] → H+ [cytoplasm] + ferroxamine minus Fe(3) [extracellular]

42. ferroxamine Fe3-loading reaction (spontaneous)
   Fe3+ + ferroxamine minus Fe(3) → ferroxamine  (extracellular)
   Genes: none (spontaneous)

43. ferroxamine reductase
   FADH2 + 2 ferroxamine → 2 H+ + FAD + 2 ferroxamine minus Fe(3) + 2 Fe2+  (cytoplasm)
   Genes: fhuF [b4367]

44. ferroxamine reductase
   2 ferroxamine + Reduced riboflavin → Riboflavin + 2 H+ + 2 ferroxamine minus Fe(3) + 2 Fe2+  (cytoplasm)
   Genes: fhuF [b4367]

45. sodium proton antiporter (H:NA is 2) (periplasm)
   Sodium [cytoplasm] + 2 H+ [periplasm] → 2 H+ [cytoplasm] + Sodium [periplasm]
   Genes: nhaA [b0019]

46. iron transport from ferric-dicitrate via ABC system (periplasm)
   Fe(III)dicitrate [periplasm] + ATP [cytoplasm] + H2O [cytoplasm] → 2 Citrate [cytoplasm] + H+ [cytoplasm] + Phosphate [cytoplasm] + ADP [cytoplasm] + Fe3+ [cytoplasm]
   Genes: ((fecB [b4290] and fecC [b4289]) and fecD [b4288]) and fecE [b4287]

47. aerobactin Fe-loading reaction (spontaneous)
   Fe3+ + aerobactin minus Fe3 → Aerobactin  (extracellular)
   Genes: none (spontaneous)

48. FMNH2-dependent monooxygenase, EC 1.14.14.5
   O2 + Reduced FMN + Isethionic acid → H+ + FMN + H2O + Sulfite + Glycolaldehyde  (cytoplasm)
   Genes: ssuD [b0935]

49. Magnesium (Mg+2) ABC transporter (ubtake, periplasm), EC 3.6.3.2
   ATP [cytoplasm] + H2O [cytoplasm] + magnesium [periplasm] → magnesium [cytoplasm] + H+ [cytoplasm] + Phosphate [cytoplasm] + ADP [cytoplasm]
   Genes: mgtA [b4242]

50. magnesium (Mg+2) transport in/out via proton antiport (periplasm)
   2 H+ [cytoplasm] + magnesium [periplasm] ⇌ magnesium [cytoplasm] + 2 H+ [periplasm]

51. aerobactin reductase
   Reduced riboflavin + 2 Aerobactin → Riboflavin + 2 H+ + 2 aerobactin minus Fe3 + 2 Fe2+  (cytoplasm)

52. aerobactin secretion (to periplasm)
   aerobactin minus Fe3 [cytoplasm] + H+ [periplasm] → H+ [cytoplasm] + aerobactin minus Fe3 [periplasm]

53. aerobactin reductase
   2 Aerobactin + Reduced FMN → 2 H+ + FMN + 2 aerobactin minus Fe3 + 2 Fe2+  (cytoplasm)

54. aerobactin reductase
   FADH2 + 2 Aerobactin → 2 H+ + 2 aerobactin minus Fe3 + FAD + 2 Fe2+  (cytoplasm)

55. FMNH2-dependent monooxygenase (methanesulfonate), EC 1.14.14.34, 1.14.14.5, 1.14.14.
   methanesulfonate + O2 + Reduced FMN → H+ + FMN + H2O + Formaldehyde + Sulfite  (cytoplasm)
   Genes: ssuD [b0935]

56. FMNH2-dependent monooxygenase (butanesulfonate), EC 1.14.14.5
   O2 + Reduced FMN + butanesulfonate → H+ + FMN + Butanal + H2O + Sulfite  (cytoplasm)
   Genes: ssuD [b0935]

57. FMNH2-dependent monooxygenase (ethanesulfonate)
   ethanesulfonate + O2 + Reduced FMN → Acetaldehyde + H+ + FMN + H2O + Sulfite  (cytoplasm)
   Genes: ssuD [b0935]

58. FMNH2-dependent monooxygenase (sulfoacetate)
   sulfoacetate + O2 + Reduced FMN → H+ + FMN + H2O + Sulfite + Glyoxylate  (cytoplasm)
   Genes: ssuD [b0935]

59. NO transport (diffusion)
   Nitric oxide [periplasm] ⇌ Nitric oxide [cytoplasm]
   Genes: none (spontaneous)

60. ferrichrome transport via ABC system (periplasm), EC 3.6.3.34
   ATP [cytoplasm] + H2O [cytoplasm] + Ferrichrome [periplasm] → Ferrichrome [cytoplasm] + H+ [cytoplasm] + Phosphate [cytoplasm] + ADP [cytoplasm]
   Genes: (fhuB [b0153] and fhuC [b0151]) and fhuD [b0152]

61. Ferrichrome reductase
   FADH2 + 2 Ferrichrome → 2 Ferrichrome minus Fe(III) + 2 H+ + FAD + 2 Fe2+  (cytoplasm)

62. ferrichrome (minus Fe) secretion (to periplasm)
   Ferrichrome minus Fe(III) [cytoplasm] + H+ [periplasm] → H+ [cytoplasm] + Ferrichrome minus Fe(III) [periplasm]

63. ferrichrome (minus Fe) secretion (to extracellular)
   Ferrichrome minus Fe(III) [periplasm] + H+ [periplasm] → Ferrichrome minus Fe(III) [extracellular] + H+ [cytoplasm]

64. ferrichrome Fe(III)-loading reaction (spontaneous)
   Fe3+ + Ferrichrome minus Fe(III) → Ferrichrome  (extracellular)
   Genes: none (spontaneous)

65. Ferrichrome reductase
   2 Ferrichrome + Reduced FMN → 2 Ferrichrome minus Fe(III) + 2 H+ + FMN + 2 Fe2+  (cytoplasm)

66. Ferrichrome reductase
   2 Ferrichrome + Reduced riboflavin → Riboflavin + 2 Ferrichrome minus Fe(III) + 2 H+ + 2 Fe2+  (cytoplasm)

67. Copper (Cu +1) ABC transporter (periplasm), EC 3.6.3.54
   ATP [cytoplasm] + Cu+ [cytoplasm] + H2O [cytoplasm] → H+ [cytoplasm] + Phosphate [cytoplasm] + Cu+ [periplasm] + ADP [cytoplasm]
   Genes: copA [b0484]

68. Cuprous Oxidase (Cu+1), EC 1.16.3
   O2 + 4 Cu+ + 4 H+ → 4 Cu2+ + 2 H2O  (periplasm)
   Genes: cueO [b0123]

69. copper transport in via permease (no H+)
   Cu2+ [periplasm] → Cu2+ [cytoplasm]
   Genes: zupT [b3040]

70. Copper (Cu+2) ABC transporter (periplasm), EC 3.6.3, 3.6.3.4
   ATP [cytoplasm] + Cu2+ [cytoplasm] + H2O [cytoplasm] → H+ [cytoplasm] + Cu2+ [periplasm] + Phosphate [cytoplasm] + ADP [cytoplasm]
   Genes: zntA [b3469]

71. Fe-enterobactin transport via ABC system (periplasm), EC 3.6.3.34
   ATP [cytoplasm] + H2O [cytoplasm] + Fe-enterobactin [periplasm] → H+ [cytoplasm] + Fe-enterobactin [cytoplasm] + Phosphate [cytoplasm] + ADP [cytoplasm]
   Genes: ((fepB [b0592] and fepC [b0588]) and fepD [b0590]) and fepG [b0589]

72. Enterochelin Esterase (Fe containing)
   Fe-enterobactin + 3 H2O → 3 2,3-dihydroxybenzoylserine + 3 H+ + Fe3+  (cytoplasm)
   Genes: fes [b0585]

73. Fe-enterobactin reduction (Fe(III)-unloading)
   FADH2 + 2 Fe-enterobactin → 2 H+ + 2 Enterochelin + FAD + 2 Fe2+  (cytoplasm)

74. Enterochelin Esterase, EC 3.1.1
   3 H2O + Enterochelin → 3 2,3-dihydroxybenzoylserine + 3 H+  (cytoplasm)
   Genes: fes [b0585]

75. Fe-enterobactin reduction (Fe(III)-unloading)
   Reduced riboflavin + 2 Fe-enterobactin → Riboflavin + 2 H+ + 2 Enterochelin + 2 Fe2+  (cytoplasm)

76. Fe-enterobactin reduction (Fe(III)-unloading)
   2 Fe-enterobactin + Reduced FMN → 2 H+ + FMN + 2 Enterochelin + 2 Fe2+  (cytoplasm)

77. magnesium (+2) transport in via diffusion
   magnesium [periplasm] → magnesium [cytoplasm]
   Genes: corA [b3816]

78. phosphate reversible transport via symport (periplasm)
   Phosphate [periplasm] + H+ [periplasm] ⇌ H+ [cytoplasm] + Phosphate [cytoplasm]
   Genes: pitB [b2987] or pitA [b3493]

79. Mercury (Hg+2) ABC transporter (periplasm)
   Hg2+ [cytoplasm] + ATP [cytoplasm] + H2O [cytoplasm] → H+ [cytoplasm] + Hg2+ [periplasm] + Phosphate [cytoplasm] + ADP [cytoplasm]
   Genes: zntA [b3469]

80. sodium transport out via proton antiport (cytoplasm to periplasm)
   Sodium [cytoplasm] + H+ [periplasm] → H+ [cytoplasm] + Sodium [periplasm]
   Genes: mdfA [b0842] or chaA [b1216]

81. SO2 transport via diffusion (periplasm)
   sulfur dioxide [periplasm] ⇌ sulfur dioxide [cytoplasm]
   Genes: none (spontaneous)

82. ferric-dicitrate transport via ABC system (periplasm)
   ATP [cytoplasm] + H2O [cytoplasm] + Fe(III)hydroxamate [periplasm] → H+ [cytoplasm] + Phosphate [cytoplasm] + ADP [cytoplasm] + Fe(III)hydroxamate [cytoplasm]
   Genes: (fhuB [b0153] and fhuC [b0151]) and fhuD [b0152]

83. Fe(III)hydroxamate reductase
   Reduced FMN + 2 Fe(III)hydroxamate → 2 H+ + FMN + 2 Fe(III)hydoxamate, unloaded + 2 Fe2+  (cytoplasm)

84. Fe(III)hydroxamate unloaded secretion
   Fe(III)hydoxamate, unloaded [cytoplasm] + H+ [periplasm] → H+ [cytoplasm] + Fe(III)hydoxamate, unloaded [periplasm]

85. Fe(III)hydroxamate unloaded secretion (extracellular)
   Fe(III)hydoxamate, unloaded [periplasm] + H+ [periplasm] → Fe(III)hydoxamate, unloaded [extracellular] + H+ [cytoplasm]

86. Fe(III) hydroxamate Fe-loading reaction (spontaneaous)
   Fe3+ + Fe(III)hydoxamate, unloaded → Fe(III)hydroxamate  (extracellular)
   Genes: none (spontaneous)

87. Fe(III)hydroxamate reductase
   Reduced riboflavin + 2 Fe(III)hydroxamate → Riboflavin + 2 H+ + 2 Fe(III)hydoxamate, unloaded + 2 Fe2+  (cytoplasm)

88. Fe(III)hydroxamate reductase
   FADH2 + 2 Fe(III)hydroxamate → 2 H+ + 2 Fe(III)hydoxamate, unloaded + FAD + 2 Fe2+  (cytoplasm)

89. Hydrogen sulfide oxidation
   Hydrogen sulfide + 2 O2 → 2 H+ + Sulfate  (cytoplasm)

90. ammonia reversible transport (periplasm)
   Ammonium [periplasm] ⇌ Ammonium [cytoplasm]
   Genes: amtB [b0451] (can also be spontaneous)

91. Cyanide sulfurtransferase (periplasmic), EC 2.8.1.1
   Thiosulfate + Hydrogen cyanide → Sulfite + Thiocyanate + H+  (periplasm)
   Genes: pspE [b1308]

92. nitrate transport in via nitrite antiport (periplasm)
   Nitrate [periplasm] + Nitrite [cytoplasm] → Nitrate [cytoplasm] + Nitrite [periplasm]
   Genes: narK [b1223] or narU [b1469]

93. nitrite transport in via proton symport, reversible (periplasm)
   Nitrite [periplasm] + H+ [periplasm] ⇌ H+ [cytoplasm] + Nitrite [cytoplasm]
   Genes: nirC [b3367] or narK [b1223]

94. Cadmium (Cd+2) ABC transporter (periplasm), EC 3.6.3.3, 3.6.3.46
   ATP [cytoplasm] + H2O [cytoplasm] + Cadmium [cytoplasm] → H+ [cytoplasm] + Phosphate [cytoplasm] + ADP [cytoplasm] + Cadmium [periplasm]
   Genes: zntA [b3469]

95. cadmium (+2) transport in via permease (no H+)
   Cadmium [periplasm] → Cadmium [cytoplasm]
   Genes: zupT [b3040]

96. cadmium (Cd+2) transport out via proton antiport (periplasm)
   Cadmium [cytoplasm] + H+ [periplasm] → H+ [cytoplasm] + Cadmium [periplasm]
   Genes: fieF [b3915] or zitB [b0752]

97. potassium transport out via proton antiport (periplasm)
   potassium [cytoplasm] + H+ [periplasm] → H+ [cytoplasm] + potassium [periplasm]
   Genes: ((chaA [b1216] or mdfA [b0842]) or kefB [b3350]) or kefC [b0047]

98. Potassium ABC transporter (periplasm), EC 3.6.3.10, 3.6.3.12
   potassium [periplasm] + ATP [cytoplasm] + H2O [cytoplasm] → H+ [cytoplasm] + potassium [cytoplasm] + Phosphate [cytoplasm] + ADP [cytoplasm]
   Genes: ((kdpA [b0698] and kdpB [b0697]) and kdpC [b0696]) or (((kdpA [b0698] and kdpB [b0697]) and kdpC [b0696]) and kdpF [b4513])

99. potassium transport in via proton symport (periplasm)
   potassium [periplasm] + H+ [periplasm] → H+ [cytoplasm] + potassium [cytoplasm]
   Genes: ((((sapD [b1291] and trkA [b3290]) and trkH [b3849]) or kch [b1250]) or ((sapD [b1291] and trkA [b3290]) and trkG [b1363])) or kup [b3747]

100. zinc (Zn+2) transport out via proton antiport (periplasm)
   Zinc [cytoplasm] + H+ [periplasm] → H+ [cytoplasm] + Zinc [periplasm]
   Genes: fieF [b3915] or zitB [b0752]

101. zinc transport in via permease (no H+)
   Zinc [periplasm] → Zinc [cytoplasm]
   Genes: zupT [b3040]

102. Zinc (Zn+2) ABC transporter, efflux (periplasm), EC 3.6.3.5
   ATP [cytoplasm] + Zinc [cytoplasm] + H2O [cytoplasm] → H+ [cytoplasm] + Phosphate [cytoplasm] + Zinc [periplasm] + ADP [cytoplasm]
   Genes: zntA [b3469]

103. zinc (Zn+2) transport via ABC system (periplasm), EC 3.6.3.5
   ATP [cytoplasm] + H2O [cytoplasm] + Zinc [periplasm] → H+ [cytoplasm] + Zinc [cytoplasm] + Phosphate [cytoplasm] + ADP [cytoplasm]
   Genes: (znuA [b1857] and znuB [b1859]) and znuC [b1858]

104. nickel transport via ABC system (uptake, periplasm), EC 3.6.3.24
   ATP [cytoplasm] + H2O [cytoplasm] + nickel [periplasm] → H+ [cytoplasm] + nickel [cytoplasm] + Phosphate [cytoplasm] + ADP [cytoplasm]
   Genes: ((((nikA [b3476] and nikB [b3477]) and nikC [b3478]) and nikD [b3479]) and nikE [b3480]) or mgtA [b4242]

105. Nickle (Ni+2) ABC transporter (periplasm), EC 3.6.3.24
   nickel [cytoplasm] + ATP [cytoplasm] + H2O [cytoplasm] → H+ [cytoplasm] + Phosphate [cytoplasm] + nickel [periplasm] + ADP [cytoplasm]
   Genes: zntA [b3469]

106. nickel (+2) transport in via permease (no H+)
   nickel [periplasm] → nickel [cytoplasm]
   Genes: corA [b3816]

107. nickle (Ni+2) transport out via proton antiport (periplasm)
   nickel [cytoplasm] + H+ [periplasm] → H+ [cytoplasm] + nickel [periplasm]
   Genes: fieF [b3915] or zitB [b0752]

108. manganese transport in via permease (no H+)
   Mn2+ [periplasm] → Mn2+ [cytoplasm]
   Genes: zupT [b3040]

109. manganese (Mn+2) transport out via proton antiport (periplasm)
   Mn2+ [cytoplasm] + H+ [periplasm] → H+ [cytoplasm] + Mn2+ [periplasm]
   Genes: fieF [b3915] or zitB [b0752]

110. cobalt (Co+2) transport out via proton antiport (periplasm)
   Co2+ [cytoplasm] + H+ [periplasm] → H+ [cytoplasm] + Co2+ [periplasm]
   Genes: zitB [b0752] or fieF [b3915]

111. cobalt transport in via permease (no H+)
   Co2+ [periplasm] → Co2+ [cytoplasm]
   Genes: zupT [b3040] or corA [b3816]

112. Cobalt (Co+2) ABC transporter (periplasm)
   Co2+ [cytoplasm] + ATP [cytoplasm] + H2O [cytoplasm] → H+ [cytoplasm] + Co2+ [periplasm] + Phosphate [cytoplasm] + ADP [cytoplasm]
   Genes: zntA [b3469]